Lactobacillus plantarum strain Nizo2029 (Tjmoutinho/Lactobacillus): Ubiquinone and other terpenoid-quinone biosynthesis
Organism: Lactiplantibacillus plantarum
7 reactions and 8 genes.
The model file names no subsystems; reactions are grouped by the subsystem or pathway that their identifiers have in BiGG, VMH, KEGG or MetaCyc, so a group may be only a fragment of its pathway.

1. L-Tyrosine:2-oxoglutarate aminotransferase, EC 2.6.1.1, 2.6.1.5, 2.6.1.57
   2-Oxoglutarate + L-Tyrosine <-> L-Glutamate + p-hydroxyphenylpyruvate  (cytosol)
   Genes: (1590_._231_._peg_._2253 or 1590_._231_._peg_._2452 or 1590_._231_._peg_._2755 or 1590_._231_._peg_._2757 or 1590_._231_._peg_._490 or 1590_._231_._peg_._491 or 1590_._231_._peg_._614) or 1590_._231_._peg_._2154

2. rxn03397_c, EC 2.1.1.201
   S-Adenosyl-L-methionine + 2-Octaprenyl-6-methoxy-1,4-benzoquinone -> S-Adenosyl-homocysteine + H+ + 2-Octaprenyl-3-methyl-6-methoxy-1,4-benzoquinone  (cytosol)

3. 2-Octaprenyl-3-methyl-6-methoxy-1,4-benzoquinone ,NADPH2:oxygen oxidoreductase, EC 1.14.13.-
   NADPH + O2 + H+ + 2-Octaprenyl-3-methyl-6-methoxy-1,4-benzoquinone -> H2O + NADP + 2-Octaprenyl-3-methyl-5-hydroxy-6-methoxy-1,4-benzoquinone  (cytosol)

4. 3-demethylubiquinone-9 3-o-methyltransferase, EC 2.1.1.64
   S-Adenosyl-L-methionine + 2-Octaprenyl-3-methyl-5-hydroxy-6-methoxy-1,4-benzoquinone -> S-Adenosyl-homocysteine + H+ + Ubiquinone-8  (cytosol)

5. all-trans-octaprenyl-diphosphate:4-hydroxybenzoate 3-octaprenyltransferase, EC 2.5.1.-, 2.5.1.39
   4-Hydroxybenzoate + Farnesylfarnesylgeraniol -> PPi + H+ + 3-Octaprenyl-4-hydroxybenzoate  (cytosol)

6. 3-octaprenyl-4-hydroxybenzoate carboxy-lyase, EC 4.1.1.-
   H+ + 3-Octaprenyl-4-hydroxybenzoate -> CO2 + 2-Octaprenylphenol  (cytosol)

7. S-adenosyl-L-methionine:3-(all-trans-octaprenyl)benzene-1,2-diol 2-O-methyltransferase, EC 2.1.1.222
   S-Adenosyl-L-methionine + 2-Octaprenyl-6-hydroxyphenol -> S-Adenosyl-homocysteine + H+ + 2-Octaprenyl-6-methoxyphenol  (cytosol)